One subsystem of draft (petemeng/metagenomics-best-practices), a genome-scale metabolic model of an organism or community that the file does not name: 13 reactions and 2 genes.
The model file names no subsystems; reactions are grouped by the subsystem or pathway that their identifiers have in BiGG, VMH, KEGG or MetaCyc, so a group may be only a fragment of its pathway.

1. Aminopeptidase  Ala His
   L alaninylhistidine + H2O → L-Alanine + L-Histidine  (cytosol)
   Genes: TRUNC_100__k141_21507_84 or TRUNC_100__k141_23338_43

2. Aminopeptidase  Ala Leu
   L alaninylleucine + H2O → L-Alanine + L-Leucine  (cytosol)
   Genes: TRUNC_100__k141_21507_84 or TRUNC_100__k141_23338_43

3. Hydrolysis of Leucylleucine in the small intestine for cellular uptake, EC 3.4.13
   H2O + Leucylleucine ⇌ 2 L-Leucine  (cytosol)
   Genes: TRUNC_100__k141_21507_84 or TRUNC_100__k141_23338_43

4. Aminopeptidase  Ala Thr
   L alaninylthreonine + H2O → L-Alanine + L-Threonine  (cytosol)
   Genes: TRUNC_100__k141_21507_84 or TRUNC_100__k141_23338_43

5. Aminopeptidase  Ala Trp
   L alaninyltryptophan + H2O → L-Alanine + L-Tryptophan  (cytosol)
   Genes: TRUNC_100__k141_21507_84 or TRUNC_100__k141_23338_43

6. Aminopeptidase  Gly Gln
   L glycinylglutamine + H2O → L-Glutamine + Glycine  (cytosol)
   Genes: TRUNC_100__k141_21507_84 or TRUNC_100__k141_23338_43

7. Aminopeptidase  Gly Glu
   L glycinylglutamate + H2O → L-Glutamate + Glycine  (cytosol)
   Genes: TRUNC_100__k141_21507_84 or TRUNC_100__k141_23338_43

8. Aminopeptidase  Gly Met
   L Glycinylmethionine + H2O → Glycine + L-Methionine  (cytosol)
   Genes: TRUNC_100__k141_21507_84 or TRUNC_100__k141_23338_43

9. Aminopeptidase  Gly Ser
   L glycinylserine + H2O → Glycine + L-Serine  (cytosol)
   Genes: TRUNC_100__k141_21507_84 or TRUNC_100__k141_23338_43

10. Aminopeptidase  His Gly
   H2O + L histidinylglycine → Glycine + L-Histidine  (cytosol)
   Genes: TRUNC_100__k141_21507_84 or TRUNC_100__k141_23338_43

11. Aminopeptidase  His His
   H2O + L histidinylhistidine → 2 L-Histidine  (cytosol)
   Genes: TRUNC_100__k141_21507_84 or TRUNC_100__k141_23338_43

12. Hydrolysis of glycylycine for uptake
   Glycylglycine + H2O → 2 Glycine  (cytosol)
   Genes: TRUNC_100__k141_21507_84 or TRUNC_100__k141_23338_43

13. Hydrolysis of glycylphenylalanine, EC 3.4.11.2
   Glycylphenylalanine + H2O → Glycine + L-Phenylalanine  (cytosol)
   Genes: TRUNC_100__k141_21507_84 or TRUNC_100__k141_23338_43

Genes: TRUNC_100__k141_21507_84, TRUNC_100__k141_23338_43

Subsystem: Alternate Carbon and Nitrogen source, Dipeptide Metabolism